Starch and sucrose metabolism - Mycoplasmoides pneumoniae 309
KEGG pathway mpm00500
Organism: Mycoplasmoides pneumoniae 309 (Prokaryotes > Bacteria > Mycoplasmatota > Mycoplasmoides)
Projected from a reference pathway through KEGG orthologs, so not all of it need apply to this organism.
Class: Metabolism > Carbohydrate metabolism

## Reactions
* D-Glucose 1-phosphate => UDP-glucose. UTP + D-Glucose 1-phosphate <=> Diphosphate + UDP-glucose (R00289, EC 2.7.7.9). Catalysed by UTP--glucose-1-phosphate uridylyltransferase: gtaB (MPNA6670).
* D-Glucose 6-phosphate <=> D-Fructose 6-phosphate (R00771, EC 5.3.1.9). Catalysed by glucose-6-phosphate isomerase: pgi (MPNA2500).
